One subsystem of Path2Models BMID000000140962, a genome-scale metabolic model of Geobacter uraniireducens (strain Rf4): 15 reactions and 8 genes.
The model assigns no subsystems; reactions are grouped by the KEGG pathway of their KEGG reaction, so a group may be only a fragment of its pathway. Arrows are two-way because the pipeline did not curate directions.

1. butanoyl-CoA:acetyl-CoA C-butanoyltransferase, EC 2.3.1.155, 2.3.1.16, 2.3.1.9
   CoA + 3-oxohexanoyl-CoA ⇌ acetyl-CoA(4-) + butanoyl-CoA  (intracellular)
   Genes: Gura_3043 or Gura_1592
   KEGG R01177

2. Hexanoyl-CoA:acetyl-CoA C-acyltransferase, EC 2.3.1.155, 2.3.1.16, 2.3.1.9
   CoA + 3-oxooctanoyl-CoA ⇌ acetyl-CoA(4-) + hexanoyl-CoA  (intracellular)
   Genes: Gura_1592
   KEGG R04747

3. Octanoyl-CoA:acetyl-CoA C-acyltransferase, EC 2.3.1.155, 2.3.1.16, 2.3.1.9
   CoA + 3-oxodecanoyl-CoA ⇌ acetyl-CoA(4-) + octanoyl-CoA(4-)  (intracellular)
   Genes: Gura_1592
   KEGG R03778

4. Decanoyl-CoA:acetyl-CoA C-acyltransferase, EC 2.3.1.155, 2.3.1.16, 2.3.1.9
   CoA + 3-oxolauroyl-CoA ⇌ acetyl-CoA(4-) + decanoyl-CoA  (intracellular)
   Genes: Gura_1592
   KEGG R04742

5. Lauroyl-CoA:acetyl-CoA C-acyltransferase, EC 2.3.1.155, 2.3.1.16, 2.3.1.9
   CoA + 3-oxotetradecanoyl-CoA ⇌ acetyl-CoA(4-) + lauroyl-CoA(4-)  (intracellular)
   Genes: Gura_1592
   KEGG R03858

6. myristoyl-CoA:acetylCoA C-myristoyltransferase, EC 2.3.1.155, 2.3.1.16, 2.3.1.9
   CoA + 3-oxopalmitoyl-CoA(4-) ⇌ acetyl-CoA(4-) + myristoyl-CoA(4-)  (intracellular)
   Genes: Gura_1592
   KEGG R03991

7. trans-Hex-2-enoyl-CoA reductase, EC 1.3.1.38, 1.3.1.8
   H(+) + NADPH + trans-hex-2-enoyl-CoA ⇌ NADP(+) + hexanoyl-CoA  (intracellular)
   Genes: Gura_3040
   KEGG R06985

8. (S)-hydroxyhexanoyl-CoA:NAD+ oxidoreductase, EC 1.1.1.211, 1.1.1.35
   H(+) + NADH(2-) + 3-oxohexanoyl-CoA ⇌ (S)-3-hydroxyhexanoyl-CoA + NAD(+)  (intracellular)
   Genes: Gura_1591
   KEGG R04748

9. (S)-hydroxyoctanoyl-CoA:NAD+ oxidoreductase, EC 1.1.1.211, 1.1.1.35
   H(+) + NADH(2-) + 3-oxooctanoyl-CoA ⇌ (S)-3-hydroxyoctanoyl-CoA + NAD(+)  (intracellular)
   Genes: Gura_1591
   KEGG R04745

10. (S)-hydroxydecanoyl-CoA:NAD+ oxidoreductase, EC 1.1.1.211, 1.1.1.35
   H(+) + NADH(2-) + 3-oxodecanoyl-CoA ⇌ (S)-3-hydroxydecanoyl-CoA + NAD(+)  (intracellular)
   Genes: Gura_1591
   KEGG R04743

11. (S)-Hydroxydecanoyl-CoA hydro-lyase, EC 4.2.1.17, 4.2.1.74
   H2O + trans-dec-2-enoyl-CoA ⇌ (S)-3-hydroxydecanoyl-CoA  (intracellular)
   Genes: MetaCyc_GI6A_1619_MONOMER or MetaCyc_GI6A_3084_MONOMER
   KEGG R04744

12. (S)-3-hydroxydodecanoyl-CoA:NAD+ oxidoreductase, EC 1.1.1.211, 1.1.1.35
   H(+) + NADH(2-) + 3-oxolauroyl-CoA ⇌ (S)-3-hydroxylauroyl-CoA + NAD(+)  (intracellular)
   Genes: Gura_1591
   KEGG R04741

13. (S)-3-Hydroxytetradecanoyl-CoA:NAD+ oxidoreductase, EC 1.1.1.211, 1.1.1.35
   H(+) + NADH(2-) + 3-oxotetradecanoyl-CoA ⇌ (S)-3-hydroxytetradecanoyl-CoA + NAD(+)  (intracellular)
   Genes: Gura_1591
   KEGG R04739

14. (S)-3-Hydroxyhexadecanoyl-CoA:NAD+ oxidoreductase, EC 1.1.1.211, 1.1.1.35
   H(+) + NADH(2-) + 3-oxopalmitoyl-CoA(4-) ⇌ NAD(+) + (S)-3-hydroxypalmitoyl-CoA  (intracellular)
   Genes: Gura_1591
   KEGG R04737

15. Palmitoyl-CoA hydrolase, EC 3.1.2.2, 3.1.2.22
   H2O + palmitoyl-CoA ⇌ H(+) + palmitate + CoA  (intracellular)
   Genes: Gura_0782 or Gura_1590
   KEGG R01274

Subsystem: Fatty acid elongation